Pentose and glucuronate interconversions in Bdellovibrio exovorus JSS
Subsystem of Path2Models BMID000000142753, a genome-scale metabolic model of Bdellovibrio exovorus JSS. It holds 3 reactions and 3 genes.
The model assigns no subsystems; reactions are grouped by the KEGG pathway of their KEGG reaction, so a group may be only a fragment of its pathway. Arrows are two-way because the pipeline did not curate directions.

- D-xylulose 5-phosphate(2-) <-> D-ribulose 5-phosphate(2-) in the intracellular. D-Ribulose-5-phosphate 3-epimerase (EC 5.1.3.1), encoded by A11Q_1822.
- H(+) + diphosphate(3-) + UDP-D-glucose(2-) <-> H(+) + UTP (3-) + alpha-D-glucose 1-phosphate(2-) in the intracellular. UTP:alpha-D-glucose-1-phosphate uridylyltransferase (EC 2.7.7.9), encoded by A11Q_1482.
- H2O + UDP-D-glucose(2-) + 2 NAD(+) <-> 3 H(+) + 2 NADH(2-) + UDP-alpha-D-glucuronate(3-) in the intracellular. UDP-glucose:NAD+ 6-oxidoreductase (EC 1.1.1.22), encoded by A11Q_1477.